Path2Models BMID000000141770: Caffeine metabolism
Organism: Thermobispora bispora (strain ATCC 19993 / DSM 43833 / CBS 139.67 / JCM 10125 / NBRC 14880 / R51)
1 reaction and 1 gene.
The model assigns no subsystems; reactions are grouped by the KEGG pathway of their KEGG reaction, so a group may be only a fragment of its pathway. Arrows are two-way because the pipeline did not curate directions.

reaction | equation | compartment | EC | gene rule | PMID
R07981 | 2 H2O + 1,3,7-trimethyluric acid + dioxygen <=> CO(2) + hydrogen peroxide + 3,6,8-Trimethylallantoin | intracellular | 1.7.3.3 | Tbis_2592 | -